Pathway: Biosynthesis of amino acids - Saltatorellus ferox Poly30
KEGG pathway sfeo01230
Organism: Saltatorellus ferox Poly30
The steps and any description are KEGG's general ones. This genome's genes are matched to them by orthology.
Only part of this genome's gene assignments is listed here.
Class: Pathway map

## Reactions
  L-Citrulline + L-Aspartate => N-(L-Arginino)succinate. ATP + L-Citrulline + L-Aspartate <=> AMP + Diphosphate + N-(L-Arginino)succinate (R01954, EC 6.3.4.5). Catalysed by argininosuccinate synthase: argG (Poly30_47760).
  L-Threonine => 2-Oxobutanoate. L-Threonine <=> 2-Oxobutanoate + Ammonia (R00996, EC 4.3.1.19). Catalysed by threonine dehydratase: ilvA (Poly30_27540).
  L-Methionine => S-Adenosyl-L-methionine. Orthophosphate + Diphosphate + S-Adenosyl-L-methionine <=> ATP + L-Methionine + H2O (R00177, EC 2.5.1.6). Catalysed by S-adenosylmethionine synthetase: metK (Poly30_25990).
  L-Serine => Pyruvate. L-Serine <=> Pyruvate + Ammonia (R00220, EC 4.3.1.19). Catalysed by threonine dehydratase: ilvA.
